glycogen degradation I in an organism or community that the file does not name
Subsystem of Rectum.out.p_ctg.gfa.seq.fa.len.linear.fa.bin.313 (ParkinsonLab/ChickenGIT_modeling), a genome-scale metabolic model of an organism or community that the file does not name. It holds 12 reactions and 4 genes.

1. D-Ribose 1,5-phosphomutase, EC 5.4.2.7, 2.7.5.6
   Ribose 1-phosphate <=> ribose-5-phosphate  (cytosol)
   Genes: Rectum_out_p_ctg_gfa_seq_fa_len_linear_f_1415519_1414341 or Rectum_out_p_ctg_gfa_seq_fa_len_linear_f_713370_714920
   MetaNetX MNXR106810

2. alpha-D-Hexose 1-phosphate 1,6-phosphomutase, EC 5.4.2.2, 2.7.5.1
   alpha-D-Hexose 1-phosphate <=> alpha-D-Hexose 6-phosphate  (cytosol)
   Genes: Rectum_out_p_ctg_gfa_seq_fa_len_linear_f_713370_714920
   KEGG R03319; MetaNetX MNXR108091

3. 1,4-alpha-D-Glucan:orthophosphate alpha-D-glucosyltransferase, EC 2.4.1.1
   Phosphate + Starch => Glucose-1-phosphate + Amylose  (cytosol)
   Genes: Rectum_out_p_ctg_gfa_seq_fa_len_linear_f_720765_723134

4. alpha-D-Glucose 1-phosphate 1,6-phosphomutase, EC 5.4.2.2, 2.7.5.1
   Glucose-1-phosphate <=> D-glucose-6-phosphate  (cytosol)
   Genes: Rectum_out_p_ctg_gfa_seq_fa_len_linear_f_713370_714920
   KEGG R08639; MetaNetX MNXR102548

5. glycogen phosphorylase, EC 2.4.1.1
   Phosphate + branching glycogen <=> Glucose-1-phosphate + glycogen(n-1)branch  (cytosol)
   Genes: Rectum_out_p_ctg_gfa_seq_fa_len_linear_f_720765_723134

6. alpha-D-glucose 1,6-phosphomutase, EC 5.4.2.2, 2.7.5.1
   Glucose-1-phosphate <=> beta-D-Glucose 6-phosphate  (cytosol)
   Genes: Rectum_out_p_ctg_gfa_seq_fa_len_linear_f_713370_714920

7. Amylomaltase (maltotriose), EC 2.4.1.25, 2.4.1.3
   Maltose + Amylotriose <=> D-Glucose + Maltotetraose  (cytosol)
   Genes: Rectum_out_p_ctg_gfa_seq_fa_len_linear_f_1404854_1406266
   MetaNetX MNXR95800

8. Amylomaltase (maltotetraose), EC 2.4.1.25, 2.4.1.3
   Maltose + Maltotetraose <=> D-Glucose + Maltopentaose  (cytosol)
   Genes: Rectum_out_p_ctg_gfa_seq_fa_len_linear_f_1404854_1406266
   MetaNetX MNXR95801

9. Amylomaltase (maltopentaose), EC 2.4.1.25, 2.4.1.3
   Maltose + Maltopentaose <=> D-Glucose + Maltohexaose  (cytosol)
   Genes: Rectum_out_p_ctg_gfa_seq_fa_len_linear_f_1404854_1406266
   MetaNetX MNXR95802

10. Amylomaltase (maltohexaose), EC 2.4.1.25, 2.4.1.3
   Maltose + Maltohexaose <=> D-Glucose + Maltoheptaose  (cytosol)
   Genes: Rectum_out_p_ctg_gfa_seq_fa_len_linear_f_1404854_1406266
   MetaNetX MNXR95803

11. D-Ribose 1,5-phosphomutase, EC 5.4.2.7, 2.7.5.6
   Ribose 1-phosphate <=> alpha-D-Ribose 5-phosphate  (cytosol)
   Genes: Rectum_out_p_ctg_gfa_seq_fa_len_linear_f_1415519_1414341 or Rectum_out_p_ctg_gfa_seq_fa_len_linear_f_713370_714920

12. R06185, EC 2.4.1.1
   Phosphate + Dextrin => Glucose-1-phosphate + Amylose  (cytosol)
   Genes: Rectum_out_p_ctg_gfa_seq_fa_len_linear_f_720765_723134